One subsystem of MGYG000308428.gff (ParkinsonLab/ChickenGIT_modeling), a genome-scale metabolic model of an organism or community that the file does not name: 5 reactions and 1 gene.

reaction | equation | compartment | EC | gene rule | PMID
alpha-D-Glucose 1-phosphate 1,6-phosphomutase | Glucose-1-phosphate <=> D-glucose-6-phosphate | cytosol | 5.4.2.2, 2.7.5.1 | MGYG000308428_8_57136_55766 | -
D-Ribose 1,5-phosphomutase | Ribose 1-phosphate <=> ribose-5-phosphate | cytosol | 5.4.2.2, 2.7.5.1 | MGYG000308428_8_57136_55766 | -
alpha-D-Hexose 1-phosphate 1,6-phosphomutase | alpha-D-Hexose 1-phosphate <=> alpha-D-Hexose 6-phosphate | cytosol | 5.4.2.2, 2.7.5.1 | MGYG000308428_8_57136_55766 | -
alpha-D-glucose 1,6-phosphomutase | Glucose-1-phosphate <=> beta-D-Glucose 6-phosphate | cytosol | 5.4.2.2, 2.7.5.1 | MGYG000308428_8_57136_55766 | -
D-Ribose 1,5-phosphomutase | Ribose 1-phosphate <=> alpha-D-Ribose 5-phosphate | cytosol | 5.4.2.2, 2.7.5.1 | MGYG000308428_8_57136_55766 | -

Subsystem: glycogen degradation II